One subsystem of blankName (saracardoso/Metabolic_Models), a genome-scale metabolic model of Homo sapiens: 32 reactions and 24 genes.

reaction | equation | compartment | EC | gene rule | PMID
MAR00815 | LacCer pool + UDP-N-acetyl-D-galactosamine -> GA2 + H+ + UDP | cytosol | 2.4.1.92 | B4GALNT1 | -
MAR00816 | GA2 + UDP-galactose -> GA1 + H+ + UDP | cytosol | 2.4.1.62 | B3GALT4 | -
MAR00817 | CMP-N-acetylneuraminate + GA1 -> CMP + GM1b + H+ | cytosol | 2.4.99.4 | ST3GAL1 or ST3GAL4 or ST3GAL2 | -
MAR00822 | CMP-N-acetylneuraminate + GM1b -> CMP + GD1c + H+ | cytosol | 2.4.99.- | ST8SIA5 | - Closed in the default model.
MAR00823 | CMP-N-acetylneuraminate + GM1b -> CMP + GD1a + H+ | cytosol | 2.4.99.-, 2.4.99.7 | ST6GALNAC5 or ST6GALNAC4 or ST6GALNAC6 or ST6GALNAC3 | -
MAR00838 | GD1a + H2O -> GM1 + N-acetylneuraminate | cytosol | 3.2.1.18 | NEU2 or NEU3 or NEU4 or NEU1 | -
MAR00830 | GM1 + H2O -> galactose + GM2 | cytosol | 3.2.1.23 | LCT and GLB1L and GLB1 and TMPPE | -
MAR00828 | GM2 + H2O -> GM3 + N-acetylgalactosamine | cytosol | 3.2.1.52 | HEXB or HEXD or HEXA | -
MAR00825 | GM3 + H2O -> LacCer pool + N-acetylneuraminate | cytosol | 3.2.1.18 | NEU2 or NEU3 or NEU4 or NEU1 | - Closed in the default model.
MAR00824 | CMP-N-acetylneuraminate + LacCer pool -> CMP + GM3 + H+ | cytosol | 2.4.99.9 | ST3GAL5 | -
MAR00827 | GM3 + UDP-N-acetyl-D-galactosamine -> GM2 + H+ + UDP | cytosol | 2.4.1.92 | B4GALNT1 | -
MAR00829 | GM2 + UDP-galactose -> GM1 + H+ + UDP | cytosol | 2.4.1.62 | B3GALT4 | -
MAR00837 | CMP-N-acetylneuraminate + GM1 -> CMP + GD1a + H+ | cytosol | 2.4.99.4 | ST3GAL1 or ST3GAL4 or ST3GAL2 | -
MAR00839 | CMP-N-acetylneuraminate + GD1a -> CMP + GT1a + H+ | cytosol | 2.4.99.- | ST8SIA5 | - Closed in the default model.
MAR00854 | CMP-N-acetylneuraminate + GT1a -> CMP + GQ1b + H+ | cytosol | 2.4.99.8 | ST8SIA1 | -
MAR00847 | GQ1b + H2O -> GT1b + N-acetylneuraminate | cytosol | 3.2.1.18 | NEU2 or NEU3 or NEU4 or NEU1 | - Closed in the default model.
MAR00845 | GT1b + H2O -> GD1b + N-acetylneuraminate | cytosol | 3.2.1.18 | NEU2 or NEU3 or NEU4 or NEU1 | -
MAR00844 | CMP-N-acetylneuraminate + GD1b -> CMP + GT1b + H+ | cytosol | 2.4.99.4 | ST3GAL1 or ST3GAL4 or ST3GAL2 | -
MAR00846 | CMP-N-acetylneuraminate + GT1b -> CMP + GQ1b + H+ | cytosol | 2.4.99.- | ST8SIA5 | - Closed in the default model.
MAR00848 | CMP-N-acetylneuraminate + GT1b -> CMP + GQ1balpha + H+ | cytosol | 2.4.99.- | ST6GALNAC6 | -
MAR00853 | CMP-N-acetylneuraminate + GD1a -> CMP + GT1b + H+ | cytosol | 2.4.99.8 | ST8SIA1 | -
MAR00852 | CMP-N-acetylneuraminate + GM1 -> CMP + GD1b + H+ | cytosol | 2.4.99.8 | ST8SIA1 | -
MAR00850 | GM2 + H2O -> GA2 + N-acetylneuraminate | cytosol | 3.2.1.18 | NEU2 or NEU3 or NEU4 or NEU1 | - Closed in the default model.
MAR00821 | GA2 + H2O -> LacCer pool + N-acetylgalactosamine | cytosol | 3.2.1.52 | HEXB or HEXD or HEXA | -
MAR00849 | CMP-N-acetylneuraminate + GA2 -> CMP + GM2 + H+ | cytosol | 2.4.99.9 | ST6GALNAC2 or ST3GAL5 | - Closed in the default model.
MAR00851 | CMP-N-acetylneuraminate + GM2 -> CMP + GD2 + H+ | cytosol | 2.4.99.8 | ST8SIA1 | -
MAR00843 | GD2 + UDP-galactose -> GD1b + H+ + UDP | cytosol | 2.4.1.62 | B3GALT4 | -
MAR00841 | CMP-N-acetylneuraminate + GM3 -> CMP + GD3 + H+ | cytosol | 2.4.99.8 | ST8SIA1 | -
MAR00842 | GD3 + UDP-N-acetyl-D-galactosamine -> GD2 + H+ + UDP | cytosol | 2.4.1.92 | B4GALNT1 | - Closed in the default model.
MAR00855 | CMP-N-acetylneuraminate + GD3 -> CMP + GT3 + H+ | cytosol | 2.4.99.8, 2.4.99.- | ST8SIA5 or ST8SIA1 | -
MAR00819 | GA1 + H2O -> GA2 + galactose | cytosol | 3.2.1.23 | LCT and GLB1L and GLB1 and TMPPE | -
MAR00820 | CMP-N-acetylneuraminate + GA1 -> CMP + GM1 + H+ | cytosol | 2.4.99.9 | ST3GAL5 | -

Genes: B4GALNT1, B3GALT4, ST3GAL1, ST3GAL4, ST3GAL2, LCT, GLB1L, GLB1, TMPPE, ST3GAL5, HEXB, HEXD, HEXA, ST8SIA5, ST6GALNAC5, ST6GALNAC4, ST6GALNAC6, ST6GALNAC3, NEU2, NEU3, NEU4, NEU1, ST8SIA1, ST6GALNAC2

Subsystem: Glycosphingolipid biosynthesis-ganglio series